AGORA2 Escherichia coli P0299438 10: Reactions with no subsystem
Organism: Escherichia coli P0299438 10
36 reactions and 11 genes.

reaction | equation | compartment | EC | gene rule | PMID
ATPS4pp: ATP synthase (four protons for one ATP), periplasmatic | ADP [cytosol] + 4 H+ [periplasm] + phosphate [cytosol] -> ATP [cytosol] + H2O [cytosol] + 3 H+ [cytosol] | several | - | - | -
CYTBDpp: cytochrome oxidase bd (ubiquinol-8: 2 protons), periplasmatic | 2 H+ [cytosol] + 0.5 O2 [cytosol] + Ubiquinol-8 [cytosol] -> H2O [cytosol] + 2 H+ [periplasm] + Ubiquinone-8 [cytosol] | several | - | - | -
FDH2pp: formate dehydrogenase (quinone-8: 2 protons), periplasmatic | Formate [cytosol] + 3 H+ [cytosol] + Ubiquinone-8 [cytosol] -> CO2 [cytosol] + 2 H+ [periplasm] + Ubiquinol-8 [cytosol] | several | - | - | -
FDMO: FMNH2-dependent monooxygenase | Reduced FMN + Isethionic acid + O2 -> FMN + glycolaldehyde + H2O + H+ + Sulfite | cytosol | 1.14.14.5 | ECP029943810_RS05320 | -
FDMO2: FMNH2-dependent monooxygenase (methanesulfonate) | Reduced FMN + methanesulfonate + O2 -> formaldehyde + FMN + H2O + H+ + Sulfite | cytosol | 1.14.14.34, 1.14.14.5, 1.14.14. | ECP029943810_RS05320 | -
FDMO3: FMNH2-dependent monooxygenase (ethanesulfonate) | ethanesulfonate + Reduced FMN + O2 -> Acetaldehyde + FMN + H2O + H+ + Sulfite | cytosol | - | ECP029943810_RS05320 | -
FDMO4: FMNH2-dependent monooxygenase (butanesulfonate) | butanesulfonate + Reduced FMN + O2 -> Butanal + FMN + H2O + H+ + Sulfite | cytosol | 1.14.14.5 | ECP029943810_RS05320 | -
FDMO5: FMN-dependent monooxygenase (hexanesulfonate) | Reduced FMN + hexanesulfonate + O2 -> FMN + H2O + H+ + hexanal + Sulfite | cytosol | - | ECP029943810_RS05320 | -
FDMO6: FMNH2-dependent monooxygenase (sulfoacetate) | Reduced FMN + O2 + sulfoacetate -> FMN + glyoxylate + H2O + H+ + Sulfite | cytosol | - | ECP029943810_RS05320 | -
FRDO: frdo | Reduced ferredoxin + NADP+ -> Oxidized ferredoxin + H+ + NADPH | cytosol | 1.18.1.2 | ECP029943810_RS21680 | -
HYD4: hydrogen:ferredoxin oxidoreductase | Reduced ferredoxin -> Oxidized ferredoxin + Hydrogen | cytosol | 1.12.7.2 | - | -
HYD1pp: hydrogenase (ubiquinone-8: 2 protons), periplasmatic | Hydrogen [cytosol] + 2 H+ [cytosol] + Ubiquinone-8 [cytosol] -> 2 H+ [periplasm] + Ubiquinol-8 [cytosol] | several | - | - | -
HYD2pp: Hydrogenase (menaquinone8: 2 protons), periplasmatic | Hydrogen [cytosol] + 2 H+ [cytosol] + Menaquinone 8 [cytosol] -> 2 H+ [periplasm] + Menaquinol 8 [cytosol] | several | - | - | -
CYOmqpp: Cytochrome oxidase, proton pump (Menaquinol), periplasmatic | 4 H+ [cytosol] + Menaquinol 8 [cytosol] + 0.5 O2 [cytosol] -> H2O [cytosol] + 4 H+ [periplasm] + Menaquinone 8 [cytosol] | several | - | - | -
NADH10: NADH dehydrogenase (menaquinone-8 & 0 protons) | H+ + Menaquinone 8 + NADH -> Menaquinol 8 + NAD+ | cytosol | 1.6.5.3 | ECP029943810_RS06195 | -
CYTBD2pp: cytochrome oxidase bd (menaquinol-8: 2 protons), periplasmatic | 2 H+ [cytosol] + Menaquinol 8 [cytosol] + 0.5 O2 [cytosol] -> H2O [cytosol] + 2 H+ [periplasm] + Menaquinone 8 [cytosol] | several | - | - | -
bio1 | 0.0079397 10-Formyltetrahydrofolate + 0.0079397 2-Demethylmenaquinone 8 + 0.0079397 5-Methyltetrahydrofolate + 0.0079397 acyl carrier protein + 0.0018061 Peptidoglycan polymer (n subunits) + 0.0079397 Adenosylcobalamin + 0.26756 L-alanine + 0.0079397 S-Adenosyl-L-methionine + 0.1934 L-arginine + 0.14833 L-asparagine + 0.14833 L-aspartate + 41.2914 ATP + 0.0079397 calcium(2+) + 0.0079397 Chloride + 0.0085871 cardiolipin (tetraoctadecanoyl, n-C18:0) + 0.0085871 cardiolipin (14-methyl-hexadecanoyl, anteiso-C17) + 0.0085871 cardiolipin (15-methyl-hexadecanoyl, iso-C17) + 0.0079397 CoA + 0.0079397 Co2+ + 0.025039 core oligosaccharide lipid A + 0.026124 CTP + 0.0079397 Cu2+ + 0.056954 L-cysteine + 0.013302 dATP + 0.013571 dCTP + 0.013571 dGTP + DNA replication + 0.02504 dTDP-L-rhamnose + 0.013302 dTTP + 0.0079397 FAD + 0.0079397 Fe2+ + 0.0079397 Fe3+ + 0.261 L-glutamine + 0.261 L-glutamate + 0.40933 Glycine + 0.0079397 Reduced glutathione + 0.042403 GTP + 41.257 H+ + 0.081948 L-histidine + 0.27043 L-isoleucine + 0.0079397 potassium + 0.02504 KDO(2)-lipid IV(A) with laurate + 0.34746 L-leucine + 0.3237 L-lysine + 0.1135 L-methionine + 0.0079397 magnesium + 0.0079397 Mn2+ + 0.0079397 Menaquinone 8 + 0.0079397 NAD+ + 0.0079397 NADP+ + 0.0085871 phosphatidylethanolamine (dioctadecanoyl, n-C18:0) + 0.0085871 Phosphatidylethanolamine (14-methyl-hexadecanoyl, anteiso-C17) + 0.0085871 Phosphatidylethanolamine (15-methyl-hexadecanoyl, iso-C17) + 0.0085871 Phosphatidylglycerol (dioctadecanoyl, n-C18:0) + 0.0085871 Phosphatidylglycerol (14-methyl-hexadecanoyl, anteiso-C17) + 0.0085871 Phosphatidylglycerol (15-methyl-hexadecanoyl, iso-C17) + 0.17619 L-phenylalanine + 0.0079397 Protoheme + 0.16103 L-proline + Protein biosynthesis + 0.0079397 Putrescine + 0.0079397 Pyridoxal 5-phosphate + 0.0079397 Ubiquinone-8 + 0.0079397 Riboflavin + RNA transcription + 0.21675 L-serine + 0.0079397 Siroheme + 0.0079397 sulfate + 0.0079397 Spermidine + 0.0079397 5,6,7,8-Tetrahydrofolate + 0.0079397 Thiamine diphosphate + 0.18684 L-threonine + 0.054496 L-tryptophan + 0.11104 L-tyrosine + 0.0018061 Undecaprenyl diphosphate + 0.028225 UTP + 0.30772 L-valine + 0.0079397 Zinc -> 0.0072242 Peptidoglycan polymer (n-1 subunits) + 41.257 ADP + 0.0079397 apoprotein + Produced biomass + 0.0079397 Cobinamide + 0.0079397 5,6-Dimethylbenzimidazole + 45.354 H2O + 41.2491 phosphate + 0.18489 Diphosphate | cytosol | - | - | -
DMSOR1: Dimethyl sulfoxide reductase (Menaquinol 8) | Dimethyl sulfoxide + Menaquinol 8 -> Dimethyl sulfide + H2O + Menaquinone 8 | cytosol | 1.8.5.3 | ECP029943810_RS05115 and ECP029943810_RS05120 and ECP029943810_RS05110 | -
DMSORmqpp: Dimethyl sulfoxide reductase (Menaquinol), periplasmatic | Dimethyl sulfoxide [periplasm] + Menaquinol 8 [cytosol] -> Dimethyl sulfide [periplasm] + H2O [periplasm] + Menaquinone 8 [cytosol] | several | - | - | -
NO2rPmqpp: Ammonia-forming cytochrome c nitrite reductase, periplasmic (Menaquinol), periplasmatic | 2 H+ [periplasm] + 3 Menaquinol 8 [cytosol] + Nitrite [periplasm] -> 2 H2O [periplasm] + 3 Menaquinone 8 [cytosol] + Ammonium [periplasm] | several | - | - | -
NO3R2pp: Nitrate reductase (Menaquinol-8), periplasmatic | 2 H+ [cytosol] + Menaquinol 8 [cytosol] + Nitrate [cytosol] -> H2O [cytosol] + 2 H+ [periplasm] + Menaquinone 8 [cytosol] + Nitrite [cytosol] | several | - | - | -
NTRIR5: Cytochrome c nitrite reductase | 6 Ferricytochrome c + 2 H2O + Ammonium <-> 6 Ferrocytochrome C + 8 H+ + Nitrite | cytosol | 1.7.2.2 | ECP029943810_RS22465 | -
NO3rPmqpp: Respiratory nitrate reductase, periplasmic (Menaquinol), periplasmatic | Menaquinol 8 [cytosol] + Nitrate [periplasm] -> H2O [periplasm] + Menaquinone 8 [cytosol] + Nitrite [periplasm] | several | - | - | -
NO2rPuqpp: Ammonia-forming cytochrome c nitrite reductase, periplasmic (Ubiquinol), periplasmatic | 2 H+ [periplasm] + Nitrite [periplasm] + 3 Ubiquinol-8 [cytosol] -> 2 H2O [periplasm] + Ammonium [periplasm] + 3 Ubiquinone-8 [cytosol] | several | - | - | -
TMAOR1: Trimethylamine N-oxide reductase (menaquinol 8) | H+ + Menaquinol 8 + Trimethylamine N-oxide -> H2O + Menaquinone 8 + trimethylamine | cytosol | 1.6.6.9 | ECP029943810_RS05110 and ECP029943810_RS05120 and ECP029943810_RS05115 | -
TMAOR1epp: Trimethylamine N-oxide reductase menaquinol 8 (extracellular) irreversible, periplasmatic | H+ [periplasm] + Menaquinol 8 [cytosol] + Trimethylamine N-oxide [periplasm] -> H2O [periplasm] + Menaquinone 8 [cytosol] + trimethylamine [periplasm] | several | - | - | -
TMAOR2epp: Trimethylamine N-oxide reductase demethylmenaquinol 8 (extracellular), periplasmatic | 2-Demethylmenaquinol 8 [cytosol] + H+ [periplasm] + Trimethylamine N-oxide [periplasm] <-> 2-Demethylmenaquinone 8 [cytosol] + H2O [periplasm] + trimethylamine [periplasm] | several | - | - | -
HYD3: Hydrogenase (Demethylmenaquinone-8: 2 protons) | 2-Demethylmenaquinone 8 + Hydrogen -> 2-Demethylmenaquinol 8 | cytosol | 1.12.99.6 | (ECP029943810_RS16590 or ECP029943810_RS05535) and (ECP029943810_RS05530 or ECP029943810_RS16605) | -
DMSOR2: Dimethyl sulfoxide reductase (Demethylmenaquinol 8) | 2-Demethylmenaquinol 8 + Dimethyl sulfoxide -> 2-Demethylmenaquinone 8 + Dimethyl sulfide + H2O | cytosol | 1.8.5.3 | ECP029943810_RS05115 and ECP029943810_RS05120 and ECP029943810_RS05110 | -
NADH9: NADH dehydrogenase (demethylmenaquinone-8 & 0 protons) | 2-Demethylmenaquinone 8 + H+ + NADH -> 2-Demethylmenaquinol 8 + NAD+ | cytosol | 1.6.5.3 | ECP029943810_RS06195 | -
DMSORdmqpp: Dimethyl sulfoxide reductase (2-demethylmenaquinone), periplasmatic | 2-Demethylmenaquinol 8 [cytosol] + Dimethyl sulfoxide [periplasm] -> 2-Demethylmenaquinone 8 [cytosol] + Dimethyl sulfide [periplasm] + H2O [periplasm] | several | - | - | -
TMAOR2: Trimethylamine N-oxide reductase (demethylmenaquinol 8) | 2-Demethylmenaquinol 8 + H+ + Trimethylamine N-oxide -> 2-Demethylmenaquinone 8 + H2O + trimethylamine | cytosol | 1.6.6.9 | ECP029943810_RS05115 and ECP029943810_RS05110 and ECP029943810_RS05120 | -
NADH5: NADH dehydrogenase (ubiquinone-8 ) | H+ + NADH + Ubiquinone-8 -> NAD+ + Ubiquinol-8 | cytosol | 1.6.5.3 | ECP029943810_RS06195 | -
NADH6pp: NADH dehydrogenase (ubiquinone-8 & 3.5 protons), periplasmatic | 4.5 H+ [cytosol] + NADH [cytosol] + Ubiquinone-8 [cytosol] -> 3.5 H+ [periplasm] + NAD+ [cytosol] + Ubiquinol-8 [cytosol] | several | - | - | -
NO3R1pp: Nitrate reductase (Ubiquinol-8), periplasmatic | 2 H+ [cytosol] + Nitrate [cytosol] + Ubiquinol-8 [cytosol] -> H2O [cytosol] + 2 H+ [periplasm] + Nitrite [cytosol] + Ubiquinone-8 [cytosol] | several | - | - | -
NO3rPuqpp: Respiratory nitrate reductase, periplasmic (Ubiquinol), periplasmatic | Nitrate [periplasm] + Ubiquinol-8 [cytosol] -> H2O [periplasm] + Nitrite [periplasm] + Ubiquinone-8 [cytosol] | several | - | - | -